recon3d_qflux (kemplab/FBA-pipeline): Vitamin D metabolism
Organism: Homo sapiens
35 reactions and 6 genes.

1. Previtamin D3 Formation
   Cholesta-5,7-Dien-3Beta-Ol <-> Previtamin D3  (cytosol)
   Note: This reaction takes place in skin and needs UV 290-305. based on Vitamins, G.F.M. Ball,2004, Blackwell publishing, 1st ed (book) pg.194 IT

2. Lumisterol 3 Formation
   Previtamin D3 <-> Lumisterol 3  (cytosol)
   Note: This reaction takes place in skin and needs UV 290-305. based on Vitamins, G.F.M. Ball,2004, Blackwell publishing, 1st ed (book) pg.194 IT

3. Tachysterol 3 Formation, EC 1.8.1.9
   Previtamin D3 <-> Tachysterol 3  (cytosol)
   Note: This reaction takes place in skin and needs UV 290-305. based on Vitamins, G.F.M. Ball,2004, Blackwell publishing, 1st ed (book) pg.194 IT

4. Vitamin D3 Formation
   Previtamin D3 <-> Calciol  (cytosol)
   Note: This reaction takes place in skin and needs body temperature based on Vitamins, G.F.M. Ball,2004, Blackwell publishing, 1st ed (book) pg.194 IT

5. RE1303C, EC 1.11.1.7
   Oxygen + H+ + NADPH + Calciol -> H2O + Calcidiol + NADP+  (cytosol)

6. RE1308, EC 1.11.1.7
   Oxygen + H+ + Calcidiol + NADPH -> H2O + NADP+ + 23S,25-Dihydroxyvitamin D3  (cytosol)

7. RE1309, EC 1.11.1.7
   Oxygen + H+ + NADH + 23S,25-Dihydroxyvitamin D3 -> H2O + NAD+ + 23S,25,26-Trihydroxyvitamin D3  (cytosol)

8. RE1310, EC 3.4.24.16
   Oxygen + 23S,25,26-Trihydroxyvitamin D3 -> Hydrogen Peroxide + 25-Hydroxyvitamin D3-26,23-Lactol  (cytosol)

9. RE1311, EC 3.4.24.15
   Oxygen + 25-Hydroxyvitamin D3-26,23-Lactol -> Hydrogen Peroxide + 25-Hydroxyvitamin D3-26,23-Lactone  (cytosol)

10. RE2240, EC 1.14.13.126
   Oxygen + H+ + Calcidiol + NADPH -> H2O + (24R)-24,25-Dihydroxycalciol + NADP+  (cytosol)

11. Vitamin D3 24-Hydroxylase, EC 1.14.13.126
   Oxygen + H+ + (24R)-24,25-Dihydroxycalciol + NADH -> H2O + NAD+ + Calcitetrol  (cytosol)
   Genes: CYP24A1

12. HMR_2142, EC 1.14.13.-
   Oxygen + H+ + NADPH + Calcitetrol -> 2 H2O + NADP+ + 24-Oxo-1Alpha,25-Dihydroxyvitamin D3  (cytosol)
   Genes: (CYP2E1) or (CYP4V2) or (COQ6)

13. RE2975, EC 1.1.1.35
   Oxygen + H+ + NADPH + 24-Oxo-1Alpha,25-Dihydroxyvitamin D3 -> H2O + NADP+ + 24-Oxo-1Alpha,23,25-Trihydroxyvitamin D3  (cytosol)

14. 1-Alpha Hydroxylation of 25-Hydroxy Vitamin D
   Oxygen + H+ + Calcidiol + NADPH -> H2O + NADP+ + Calcitriol  (cytosol)
   Genes: CYP27B1
   Evidence: PMID 19667168, 14585316
   Note: intestine has been shown to be aonther extra renal site for Vit D production. Vit D has potential to check malignancies in the caco-2 cells. 25-hydroxy D3 can also undergo oxidation to produce 1,23 di-hydroxyD3. subcellular localization is mentioned as both mitochondrial and cytosolic. 1,25-dihydroxy-vitamin D helps in maintaining normal epithemium, proliferation and growth and prevents colon cancer (PMID: 19667168, PMID: 14585316).

15. Vitamin D-25-Hydroxylase (D2)
   Oxygen + H+ + NADPH + Vitamin D2 -> H2O + NADP+ + 25-Hydroxyvitamin D2  (mitochondrion)
   Genes: CYP27A1
   Note: based on Vitamins, G.F.M. Ball,2004, Blackwell publishing, 1st ed (book) pg.196 IT

16. 24R-Vitamin D-25-Hydroxylase (D2)
   Oxygen + H+ + NADPH + 25-Hydroxyvitamin D2 -> H2O + 24R,25-Dihyoxyvitamin D2 + NADP+  (mitochondrion)
   Genes: CYP24A1
   Note: based on Vitamins, G.F.M. Ball,2004, Blackwell publishing, 1st ed (book) pg.196 IT

17. 1-Alpha-Vitamin D-24, 25-Hydroxylase (D2)
   Oxygen + 24R,25-Dihyoxyvitamin D2 + H+ + NADPH -> H2O + 1-Alpha,24R,25-Trihydroxyvitamin D2 + NADP+  (mitochondrion)

18. 1-Alpha-Vitamin D-25-Hydroxylase (D2)
   Oxygen + H+ + NADPH + 25-Hydroxyvitamin D2 -> H2O + NADP+ + 1-Alpha,25-Dihydroxyvitamin D2  (mitochondrion)
   Genes: CYP27B1
   Note: based on Vitamins, G.F.M. Ball,2004, Blackwell publishing, 1st ed (book) pg.196 IT

19. 1-Alpha, 24R, 25-Vitamin D-Hydroxylase (D2)
   Oxygen + H+ + NADPH + 1-Alpha,25-Dihydroxyvitamin D2 -> H2O + 1-Alpha,24R,25-Trihydroxyvitamin D2 + NADP+  (mitochondrion)

20. Vitamin D-25-Hydroxylase (D3), EC 1.14.13.159
   Oxygen + H+ + NADPH + Calciol -> H2O + NADP+ + Calcidiol  (mitochondrion)
   Genes: CYP27A1
   Note: based on Vitamins, G.F.M. Ball,2004, Blackwell publishing, 1st ed (book) pg.196 IT; RE1303M

21. 24R-Vitamin D-25-Hydroxylase (D3), EC 1.14.13.126
   Oxygen + H+ + NADPH + Calcidiol -> H2O + NADP+ + (24R)-24,25-Dihydroxycalciol  (mitochondrion)
   Genes: CYP24A1
   Note: based on Vitamins, G.F.M. Ball,2004, Blackwell publishing, 1st ed (book) pg.196 IT; RE2240M

22. 1-Alpha-Vitamin D-24, 25-Hydroxylase (D3)
   Oxygen + H+ + NADPH + (24R)-24,25-Dihydroxycalciol -> H2O + NADP+ + Calcitetrol  (mitochondrion)

23. HMR_2143, EC 1.14.13.-
   Oxygen + H+ + NADPH + Calcitetrol -> 2 H2O + NADP+ + 24-Oxo-1Alpha,25-Dihydroxyvitamin D3  (mitochondrion)
   Genes: (CYP2E1) or (CYP4V2) or (COQ6)

24. RE2975, EC 1.1.1.35
   Oxygen + H+ + NADPH + 24-Oxo-1Alpha,25-Dihydroxyvitamin D3 -> H2O + NADP+ + 24-Oxo-1Alpha,23,25-Trihydroxyvitamin D3  (mitochondrion)
   Genes: CYP24A1

25. RE1309, EC 3.4.24.16
   Oxygen + H+ + (24R)-24,25-Dihydroxycalciol + NADH -> H2O + NAD+ + 23S,25,26-Trihydroxyvitamin D3  (mitochondrion)
   Genes: CYP24A1

26. RE1310, EC 3.4.24.15
   Oxygen + 23S,25,26-Trihydroxyvitamin D3 -> Hydrogen Peroxide + 25-Hydroxyvitamin D3-26,23-Lactol  (mitochondrion)
   Genes: CYP24A1

27. RE1311, EC 5.3.99.5
   Oxygen + 25-Hydroxyvitamin D3-26,23-Lactol -> Hydrogen Peroxide + 25-Hydroxyvitamin D3-26,23-Lactone  (mitochondrion)
   Genes: CYP24A1

28. Vitamin D3 24-Hydroxylase, EC 1.14.13.126
   Oxygen + H+ + (24R)-24,25-Dihydroxycalciol + NADH -> H2O + Calcitetrol + NAD+  (mitochondrion)
   Genes: CYP24A1

29. 1-Alpha-Vitamin D-25-Hydroxylase (D3)
   Oxygen + H+ + NADPH + Calcidiol -> H2O + NADP+ + Calcitriol  (mitochondrion)
   Genes: CYP27B1
   Note: based on Vitamins, G.F.M. Ball,2004, Blackwell publishing, 1st ed (book) pg.196 IT

30. 1-Alpha, 24R, 25-Vitamin D-Hydroxylase (D3)
   Oxygen + H+ + NADPH + Calcitriol -> H2O + NADP+ + Calcitetrol  (mitochondrion)

31. RE1308, EC 1.11.1.7
   Oxygen + H+ + NADPH + Calcidiol -> H2O + NADP+ + 23S,25-Dihydroxyvitamin D3  (mitochondrion)
   Genes: CYP24A1

32. HMR_2132, EC 1.14.13.-
   Oxygen + H+ + NADH + 23S,25-Dihydroxyvitamin D3 -> H2O + NAD+ + 23S,25,26-Trihydroxyvitamin D3  (mitochondrion)
   Genes: (CYP2E1) or (CYP4V2) or (COQ6)

33. RE3144, EC 2.3.1.16
   Oxygen + NADPH + 24,25,26,27-Tetranor-23-Oxo-Hydroxyvitamin D3 -> H2O + NADP+ + Calcitroic Acid (D3)  (cytosol)

34. RE3144
   Oxygen + NADPH + 24,25,26,27-Tetranor-23-Oxo-Hydroxyvitamin D3 -> H2O + NADP+ + Calcitroic Acid (D3)  (mitochondrion)
   Genes: CYP24A1

35. HMR 2114, EC 1.14.99.9
   Cholesta-5,7-Dien-3Beta-Ol -> Calciol  (cytosol)